MetaCyc:TCA cycle variation V (plant) in an organism or community that the file does not name
Subsystem of Model Exported from COBRA Toolbox (emilpaulitz/PCM), a genome-scale metabolic model of an organism or community that the file does not name. It holds 4 reactions and 9 genes.

reaction | equation | compartment | EC | gene rule | PMID
R00342: (S)-malate:NAD+ oxidoreductase | NAD+ + Malate ⇌ NADH + Oxaloacetate + H+, proton | chloroplast | 1.1.1.37 | LOC120580136 | -
R00351: acetyl-CoA:oxaloacetate C-acetyltransferase (thioester-hydrolysing) | H2O, water + [FA0705] CoA 2:0 [Acetyl coenzyme A] + Oxaloacetate → CoA + H+, proton + Citrate | chloroplast | 2.3.3.1, 2.3.3.3, 2.3.3.5, 2.3.3.16 | - | -
R01325: citrate hydro-lyase (cis-aconitate-forming) | Citrate ⇌ H2O, water + cis-Aconitate | chloroplast | 4.2.1.3 | LOC11416041 or LOC11440920 or lcl_NC_053043.1_prot_XP_003596988.1_3774 or lcl_NC_053045.1_prot_XP_003605929.1_1851 or lcl_NC_053046.1_prot_XP_003612247.1_1236 | -
R08549: 2-oxoglutarate:NAD+ 2-oxidoreductase (CoA-succinylating); | NAD+ + CoA + alpha-Ketoglutarate, 2-Oxoglutarate → NADH + CO2, carbon dioxide + H+, proton + Succinyl-CoA | chloroplast | 1.2.1.105 | lcl_NC_053043.1_prot_XP_003594783.1_1600 or lcl_NC_053043.1_prot_XP_024633076.1_1601 or lcl_NC_053045.1_prot_XP_003609754.1_5976 | -

Genes: LOC120580136, LOC11416041, LOC11440920, lcl_NC_053043.1_prot_XP_003596988.1_3774, lcl_NC_053045.1_prot_XP_003605929.1_1851, lcl_NC_053046.1_prot_XP_003612247.1_1236, lcl_NC_053043.1_prot_XP_003594783.1_1600, lcl_NC_053043.1_prot_XP_024633076.1_1601, lcl_NC_053045.1_prot_XP_003609754.1_5976